KBase model GCF_000495935.2: Pentose phosphate pathway
Organism: Elizabethkingia anophelis NUHP1
15 reactions and 17 genes.
The model file names no subsystems; reactions are grouped by the subsystem or pathway that their identifiers have in BiGG, VMH, KEGG or MetaCyc, so a group may be only a fragment of its pathway.

- NAD + beta-D-Glucose <-> NADH + H+ + Gluconolactone in the cytosol. beta-D-Glucose:NAD+ 1-oxoreductase (EC 1.1.1.118, 1.1.1.47), encoded by BD94_RS17760.
- NADP + beta-D-Glucose <-> NADPH + H+ + Gluconolactone in the cytosol. beta-D-Glucose:NADP+ 1-oxoreductase (EC 1.1.1.119, 1.1.1.47), encoded by BD94_RS17760.
- ATP + D-Ribose <-> ADP + H+ + ribose-5-phosphate in the cytosol. ATP:D-ribose 5-phosphotransferase (EC 2.7.1.15), encoded by BD94_RS06395 and BD94_RS16500.
- ribose-5-phosphate <-> D-Ribulose5-phosphate in the cytosol. D-ribose-5-phosphate aldose-ketose-isomerase (EC 5.3.1.6), encoded by BD94_RS20065.
- D-Ribulose5-phosphate <-> D-Xylulose5-phosphate in the cytosol. D-Ribulose-5-phosphate 3-epimerase (EC 5.1.3.1), encoded by BD94_RS11170.
- Glyceraldehyde3-phosphate + Sedoheptulose7-phosphate <-> ribose-5-phosphate + D-Xylulose5-phosphate in the cytosol. Sedoheptulose-7-phosphate:D-glyceraldehyde-3-phosphate glycolaldehyde transferase (EC 2.2.1.1), encoded by BD94_RS15455 or BD94_RS15450.
- ATP + ribose-5-phosphate <-> AMP + H+ + PRPP in the cytosol. ATP:D-ribose-5-phosphate diphosphotransferase (EC 2.7.6.1), encoded by BD94_RS19480.
- ATP + 2-keto-3-deoxygluconate <-> ADP + H+ + 2-Keto-3-deoxy-6-phosphogluconate in the cytosol. ATP:2-dehydro-3-deoxy-D-gluconate 6-phosphotransferase (EC 2.7.1.178, 2.7.1.45), encoded by BD94_RS01055.
- 2-Keto-3-deoxy-6-phosphogluconate <-> Pyruvate + Glyceraldehyde3-phosphate in the cytosol. 2-dehydro-3-deoxy-D-gluconate-6-phosphate D-glyceraldehyde-3-phosphate-lyase (EC 4.1.2.-, 4.1.2.14), encoded by BD94_RS01050 and BD94_RS04995.
- Glyceraldehyde3-phosphate + Sedoheptulose7-phosphate <-> D-fructose-6-phosphate + D-Erythrose4-phosphate in the cytosol. sedoheptulose-7-phosphate:D-glyceraldehyde-3-phosphate glyceronetransferase (EC 2.2.1.2), encoded by BD94_RS10830.
- deoxyribose-5-phosphate <-> Acetaldehyde + Glyceraldehyde3-phosphate in the cytosol. 2-deoxy-D-ribose-5-phosphate acetaldehyde-lyase (D-glyceraldehyde-3-phosphate-forming) (EC 4.1.2.4), encoded by BD94_RS03505.
- ADP + H+ + deoxyribose-5-phosphate <-> ATP + Thyminose in the cytosol. Deoxyribokinase (EC 2.7.1.15), encoded by BD94_RS06395 and BD94_RS16500.
- NADP + beta-D-Glucose 6-phosphate <-> NADPH + H+ + 6-phospho-D-glucono-1-5-lactone in the cytosol. beta-D-Glucose-6-phosphate:NADP+ 1-oxoreductase (EC 1.1.1.49), encoded by BD94_RS13280.
- H2O + 6-phospho-D-glucono-1-5-lactone -> H+ + 6-Phospho-D-gluconate in the cytosol. 6-Phospho-D-glucono-1,5-lactone lactonohydrolase (EC 3.1.1.31), encoded by BD94_RS13285 or BD94_RS13025.
- NADP + 6-Phospho-D-gluconate -> NADPH + CO2 + D-Ribulose5-phosphate in the cytosol. 6-Phospho-D-gluconate:NADP+ 2-oxidoreductase (decarboxylating) (EC 1.1.1.351, 1.1.1.44), encoded by BD94_RS13275.

Genes: BD94_RS17760, BD94_RS01050, BD94_RS04995, BD94_RS20065, BD94_RS06395, BD94_RS16500, BD94_RS01055, BD94_RS11170, BD94_RS13285, BD94_RS13025, BD94_RS10830, BD94_RS03505, BD94_RS19480, BD94_RS13275, BD94_RS15455, BD94_RS15450, BD94_RS13280